Nucleotide excision repair - Brevundimonas sp. GW460-12-10-14-LB2
KEGG pathway brg03420
Organism: Brevundimonas sp. GW460-12-10-14-LB2 (Prokaryotes > Bacteria > Alphaproteobacteria > Brevundimonas)
Projected from a reference pathway through KEGG orthologs, so not all of it need apply to this organism.
Class: Genetic Information Processing > Replication and repair

[Genes]
  A4249_02340: hypothetical protein [K03723; EC 5.6.2.4]
  A4249_04780: transcription-repair coupling factor [K03723; EC 5.6.2.4]
  A4249_03540: excinuclease ABC subunit A [K03701]
  A4249_08580: excinuclease ABC subunit A [K03701]
  A4249_00555: excinuclease ABC subunit B [K03702]
  A4249_01670: excinuclease ABC subunit C [K03703]
  A4249_04965: DNA helicase II [K03657; EC 5.6.2.4]
  A4249_13845: DNA polymerase I [K02335; EC 2.7.7.7]
  A4249_07255: DNA ligase (NAD(+)) LigA [K01972; EC 6.5.1.2]
